Cardiolipin Biosynthesis CL(16:0/16:1(9Z)/20:2(11Z,14Z)/20:2(11Z,14Z)) (SMP0664222)

Organism: Rattus norvegicus
Category: Metabolite Pathway / Metabolic
Propagated by homology from SMP0223708

Summary:
Cardiolipin (CL) is an important component of the inner mitochondrial membrane where it constitutes about 20% of the total lipid composition. It is essential for the optimal function of numerous enzymes that are involved in mitochondrial energy metabolism (Wikipedia). Cardiolipin biosynthesis occurs mainly in the mitochondria, but there also exists an alternative synthesis route for CDP-diacylglycerol that takes place in the endoplasmic reticulum. This second route may supplement this pathway. All membrane-localized enzymes are coloured dark green in the image. First, dihydroxyacetone phosphate (or glycerone phosphate) from glycolysis is used by the cytosolic enzyme glycerol-3-phosphate dehydrogenase [NAD(+)] to synthesize sn-glycerol 3-phosphate. Second, the mitochondrial outer membrane enzyme glycerol-3-phosphate acyltransferase esterifies an acyl-group to the sn-1 position of sn-glycerol 3-phosphate to form 1-acyl-sn-glycerol 3-phosphate (lysophosphatidic acid or LPA). Third, the enzyme 1-acyl-sn-glycerol-3-phosphate acyltransferase converts LPA into phosphatidic acid (PA or 1,2-diacyl-sn-glycerol 3-phosphate) by esterifying an acyl-group to the sn-2 position of the glycerol backbone. PA is then transferred to the inner mitochondrial membrane to continue cardiolipin synthesis. Fourth, magnesium-dependent phosphatidate cytidylyltransferase catalyzes the conversion of PA into CDP-diacylglycerol. Fifth, CDP-diacylglycerol--glycerol-3-phosphate 3-phosphatidyltransferase synthesizes phosphatidylglycerophosphate (PGP). Sixth, phosphatidylglycerophosphatase and protein-tyrosine phosphatase dephosphorylates PGP to form phosphatidylglycerol (PG). Last, cardiolipin synthase catalyzes the synthesis of cardiolipin by transferring a phosphatidyl group from a second CDP-diacylglycerol to PG. It requires a divalent metal cation cofactor.

References:
PMID 15057822, PMID 22673903, PMID 15489334, PMID 15632090